The Consensus Genome-Scale Metabolic Model of Yeast (hongzhonglu/digital_cell_course): Glycerolipid metabolism (part 3 of 3)
Organism: Saccharomyces cerevisiae S288C
352 reactions and 28 genes.

reaction | equation | compartment | EC | gene rule | PMID
lysoPE (1-16:0) oleoyl-CoA acyltransferase, lipid particle | oleoyl-CoA + 1-acylglycerophosphoethanolamine (16:0) => coenzyme A + phosphatidylethanolamine (1-16:0, 2-18:1) | lipid particle | 3.1.1.3 | TGL3 | 20016004
PE phospholipase A2 (1-16:0, 2-18:1), lipid particle | H2O + phosphatidylethanolamine (1-16:0, 2-18:1) => H+ + oleate + 1-acylglycerophosphoethanolamine (16:0) | lipid particle | 3.1.1.3 | TGL4 | 22345606
PE phospholipase A2 (1-16:1, 2-16:1), lipid particle | H2O + phosphatidylethanolamine (1-16:1, 2-16:1) => H+ + palmitoleate + 1-acylglycerophosphoethanolamine (16:1) | lipid particle | 3.1.1.3 | TGL4 | 22345606
lysoPE (1-16:1) oleoyl-CoA acyltransferase, lipid particle | oleoyl-CoA + 1-acylglycerophosphoethanolamine (16:1) => coenzyme A + phosphatidylethanolamine (1-16:1, 2-18:1) | lipid particle | 3.1.1.3 | TGL3 | 20016004
PE phospholipase A2 (1-16:1, 2-18:1), lipid particle | H2O + phosphatidylethanolamine (1-16:1, 2-18:1) => H+ + oleate + 1-acylglycerophosphoethanolamine (16:1) | lipid particle | 3.1.1.3 | TGL4 | 22345606
PE phospholipase A2 (1-18:0, 2-16:1), lipid particle | H2O + phosphatidylethanolamine (1-18:0, 2-16:1) => H+ + palmitoleate + 1-acylglycerophosphoethanolamine (18:0) | lipid particle | 3.1.1.3 | TGL4 | 22345606
lysoPE (1-18:0) oleoyl-CoA acyltransferase, lipid particle | oleoyl-CoA + 1-acylglycerophosphoethanolamine (18:0) => coenzyme A + phosphatidylethanolamine (1-18:0, 2-18:1) | lipid particle | 3.1.1.3 | TGL3 | 20016004
PE phospholipase A2 (1-18:0, 2-18:1), lipid particle | H2O + phosphatidylethanolamine (1-18:0, 2-18:1) => H+ + oleate + 1-acylglycerophosphoethanolamine (18:0) | lipid particle | 3.1.1.3 | TGL4 | 22345606
PE phospholipase A2 (1-18:1, 2-16:1), lipid particle | H2O + phosphatidylethanolamine (1-18:1, 2-16:1) => H+ + palmitoleate + 1-acylglycerophosphoethanolamine (18:1) | lipid particle | 3.1.1.3 | TGL4 | 22345606
lysoPE (1-18:1) oleoyl-CoA acyltransferase, lipid particle | oleoyl-CoA + 1-acylglycerophosphoethanolamine (18:1) => coenzyme A + phosphatidylethanolamine (1-18:1, 2-18:1) | lipid particle | 3.1.1.3 | TGL3 | 20016004
PE phospholipase A2 (1-18:1, 2-18:1), lipid particle | H2O + phosphatidylethanolamine (1-18:1, 2-18:1) => H+ + oleate + 1-acylglycerophosphoethanolamine (18:1) | lipid particle | 3.1.1.3 | TGL4 | 22345606
acyl-CoA:sn-glycerol-3-phosphate 1-O-acyltransferase | Acyl-CoA + 1-acyl-sn-glycerol 3-phosphate <=> coenzyme A + 1,2-diacyl-sn-glycerol 3-phosphate | endoplasmic reticulum | 2.3.1.51 | ICT1 or LOA1 | -
Glycerol-2-phosphate phosphohydrolase | H2O + glycerol 2-phosphate(2-) => glycerol + phosphate | cytoplasm | 3.1.3.19 | - | -
glycerol-1-phosphate phosphohydrolase | H2O + glycerol 1-phosphate => glycerol + phosphate | cytoplasm | - | GPP1 or GPP2 | -
PA phosphatase (1-16:0, 2-16:1), vacuolar membrane | phosphatidate (1-16:0, 2-16:1) + H2O => phosphate + diglyceride (1-16:0, 2-16:1) + 2 H+ | vacuolar membrane | 3.1.3.4, 3.1.3.81 | DPP1 | 22345606
PA phosphatase (1-16:0, 2-18:1), vacuolar membrane | H2O + phosphatidate (1-16:0, 2-18:1) => phosphate + diglyceride (1-16:0, 2-18:1) + 2 H+ | vacuolar membrane | 3.1.3.4, 3.1.3.81 | DPP1 | 22345606
PA phosphatase (1-16:1, 2-16:1), vacuolar membrane | H2O + phosphatidate (1-16:1, 2-16:1) => phosphate + diglyceride (1-16:1, 2-16:1) + 2 H+ | vacuolar membrane | 3.1.3.4, 3.1.3.81 | DPP1 | 22345606
PA phosphatase (1-16:1, 2-18:1), vacuolar membrane | H2O + phosphatidate (1-16:1, 2-18:1) => phosphate + diglyceride (1-16:1, 2-18:1) + 2 H+ | vacuolar membrane | 3.1.3.4, 3.1.3.81 | DPP1 | 22345606
PA phosphatase (1-18:0, 2-16:1), vacuolar membrane | H2O + phosphatidate (1-18:0, 2-16:1) => phosphate + diglyceride (1-18:0, 2-16:1) + 2 H+ | vacuolar membrane | 3.1.3.4, 3.1.3.81 | DPP1 | 22345606
PA phosphatase (1-18:0, 2-18:1), vacuolar membrane | H2O + phosphatidate (1-18:0, 2-18:1) => phosphate + diglyceride (1-18:0, 2-18:1) + 2 H+ | vacuolar membrane | 3.1.3.4, 3.1.3.81 | DPP1 | 22345606
PA phosphatase (1-18:1, 2-16:1), vacuolar membrane | H2O + phosphatidate (1-18:1, 2-16:1) => phosphate + diglyceride (1-18:1, 2-16:1) + 2 H+ | vacuolar membrane | 3.1.3.4, 3.1.3.81 | DPP1 | 22345606
PA phosphatase (1-18:1, 2-18:1), vacuolar membrane | H2O + phosphatidate (1-18:1, 2-18:1) => phosphate + diglyceride (1-18:1, 2-18:1) + 2 H+ | vacuolar membrane | 3.1.3.4, 3.1.3.81 | DPP1 | 22345606
PA phosphatase (1-16:0, 2-16:1), Golgi membrane | phosphatidate (1-16:0, 2-16:1) + H2O => phosphate + diglyceride (1-16:0, 2-16:1) + 2 H+ | Golgi membrane | 3.1.3.-, 3.1.3.4 | LPP1 | 22345606
PA phosphatase (1-16:0, 2-18:1), Golgi membrane | H2O + phosphatidate (1-16:0, 2-18:1) => phosphate + diglyceride (1-16:0, 2-18:1) + 2 H+ | Golgi membrane | 3.1.3.-, 3.1.3.4 | LPP1 | 22345606
PA phosphatase (1-16:1, 2-16:1), Golgi membrane | H2O + phosphatidate (1-16:1, 2-16:1) => phosphate + diglyceride (1-16:1, 2-16:1) + 2 H+ | Golgi membrane | 3.1.3.-, 3.1.3.4 | LPP1 | 22345606
PA phosphatase (1-16:1, 2-18:1), Golgi membrane | H2O + phosphatidate (1-16:1, 2-18:1) => phosphate + diglyceride (1-16:1, 2-18:1) + 2 H+ | Golgi membrane | 3.1.3.-, 3.1.3.4 | LPP1 | 22345606
PA phosphatase (1-18:0, 2-16:1), Golgi membrane | H2O + phosphatidate (1-18:0, 2-16:1) => phosphate + diglyceride (1-18:0, 2-16:1) + 2 H+ | Golgi membrane | 3.1.3.-, 3.1.3.4 | LPP1 | 22345606
PA phosphatase (1-18:0, 2-18:1), Golgi membrane | H2O + phosphatidate (1-18:0, 2-18:1) => phosphate + diglyceride (1-18:0, 2-18:1) + 2 H+ | Golgi membrane | 3.1.3.-, 3.1.3.4 | LPP1 | 22345606
PA phosphatase (1-18:1, 2-16:1), Golgi membrane | H2O + phosphatidate (1-18:1, 2-16:1) => phosphate + diglyceride (1-18:1, 2-16:1) + 2 H+ | Golgi membrane | 3.1.3.-, 3.1.3.4 | LPP1 | 22345606
PA phosphatase (1-18:1, 2-18:1), Golgi membrane | H2O + phosphatidate (1-18:1, 2-18:1) => phosphate + diglyceride (1-18:1, 2-18:1) + 2 H+ | Golgi membrane | 3.1.3.-, 3.1.3.4 | LPP1 | 22345606
diacylglycerol acyltransferase (1-16:0, 2-16:1, 3-16:0), lipid particle | palmitoyl-CoA + diglyceride (1-16:0, 2-16:1) => coenzyme A + triglyceride (1-16:0, 2-16:1, 3-16:0) | lipid particle | 2.3.1.20, 2.3.1.22 | DGA1 | 22345606
TAG lipase (1-16:0, 2-16:1, 3-16:0), lipid particle | triglyceride (1-16:0, 2-16:1, 3-16:0) + H2O => H+ + palmitate + diglyceride (1-16:0, 2-16:1) | lipid particle | 3.1.1.-, 3.1.1.3 | LDH1 or TGL4 or TGL3 or TGL5 or ATG15 | 22345606
diacylglycerol acyltransferase (1-16:0, 2-16:1, 3-16:1), lipid particle | palmitoleoyl-CoA(4-) + diglyceride (1-16:0, 2-16:1) => coenzyme A + triglyceride (1-16:0, 2-16:1, 3-16:1) | lipid particle | 2.3.1.20, 2.3.1.22 | DGA1 | 22345606
TAG lipase (1-16:0, 2-16:1, 3-16:1), lipid particle | triglyceride (1-16:0, 2-16:1, 3-16:1) + H2O => H+ + palmitoleate + diglyceride (1-16:0, 2-16:1) | lipid particle | 3.1.1.-, 3.1.1.3 | LDH1 or TGL4 or TGL3 or TGL5 | 22345606
diacylglycerol acyltransferase (1-16:0, 2-16:1, 3-18:0), lipid particle | stearoyl-CoA + diglyceride (1-16:0, 2-16:1) => coenzyme A + triglyceride (1-16:0, 2-16:1, 3-18:0) | lipid particle | 2.3.1.20, 2.3.1.22 | DGA1 | 22345606
TAG lipase (1-16:0, 2-16:1, 3-18:0), lipid particle | triglyceride (1-16:0, 2-16:1, 3-18:0) + H2O => H+ + stearate + diglyceride (1-16:0, 2-16:1) | lipid particle | 3.1.1.-, 3.1.1.3 | LDH1 or TGL4 or TGL3 or TGL5 | 22345606
diacylglycerol acyltransferase (1-16:0, 2-16:1, 3-18:1), lipid particle | oleoyl-CoA + diglyceride (1-16:0, 2-16:1) => coenzyme A + triglyceride (1-16:0, 2-16:1, 3-18:1) | lipid particle | 2.3.1.20, 2.3.1.22 | DGA1 | 22345606
TAG lipase (1-16:0, 2-16:1, 3-18:1), lipid particle | triglyceride (1-16:0, 2-16:1, 3-18:1) + H2O => H+ + oleate + diglyceride (1-16:0, 2-16:1) | lipid particle | 3.1.1.-, 3.1.1.3 | LDH1 or TGL4 or TGL3 or TGL5 | 22345606
DAG lipase (1-16:0, 2-16:1), lipid particle | diglyceride (1-16:0, 2-16:1) + H2O => H+ + palmitoleate + 1-monoglyceride (16:0) | lipid particle | 3.1.1.3 | TGL3 | 22345606
MAG lipase (1-16:0), lipid particle | H2O + 1-monoglyceride (16:0) => H+ + palmitate + glycerol | lipid particle | 3.1.1.23 | YJU3 | 22345606
diacylglycerol acyltransferase (1-16:0, 2-18:1, 3-16:0), lipid particle | palmitoyl-CoA + diglyceride (1-16:0, 2-18:1) => coenzyme A + triglyceride (1-16:0, 2-18:1, 3-16:0) | lipid particle | 2.3.1.20, 2.3.1.22 | DGA1 | 22345606
TAG lipase (1-16:0, 2-18:1, 3-16:0), lipid particle | triglyceride (1-16:0, 2-18:1, 3-16:0) + H2O => H+ + palmitate + diglyceride (1-16:0, 2-18:1) | lipid particle | 3.1.1.-, 3.1.1.3 | LDH1 or TGL4 or TGL3 or TGL5 | 22345606
diacylglycerol acyltransferase (1-16:0, 2-18:1, 3-16:1), lipid particle | palmitoleoyl-CoA(4-) + diglyceride (1-16:0, 2-18:1) => coenzyme A + triglyceride (1-16:0, 2-18:1, 3-16:1) | lipid particle | 2.3.1.20, 2.3.1.22 | DGA1 | 22345606
TAG lipase (1-16:0, 2-18:1, 3-16:1), lipid particle | triglyceride (1-16:0, 2-18:1, 3-16:1) + H2O => H+ + palmitoleate + diglyceride (1-16:0, 2-18:1) | lipid particle | 3.1.1.-, 3.1.1.3 | LDH1 or TGL4 or TGL3 or TGL5 | 22345606
diacylglycerol acyltransferase (1-16:0, 2-18:1, 3-18:0), lipid particle | stearoyl-CoA + diglyceride (1-16:0, 2-18:1) => coenzyme A + triglyceride (1-16:0, 2-18:1, 3-18:0) | lipid particle | 2.3.1.20, 2.3.1.22 | DGA1 | 22345606
TAG lipase (1-16:0, 2-18:1, 3-18:0), lipid particle | triglyceride (1-16:0, 2-18:1, 3-18:0) + H2O => H+ + stearate + diglyceride (1-16:0, 2-18:1) | lipid particle | 3.1.1.-, 3.1.1.3 | LDH1 or TGL4 or TGL3 or TGL5 | 22345606
diacylglycerol acyltransferase (1-16:0, 2-18:1, 3-18:1), lipid particle | oleoyl-CoA + diglyceride (1-16:0, 2-18:1) => coenzyme A + triglyceride (1-16:0, 2-18:1, 3-18:1) | lipid particle | 2.3.1.20, 2.3.1.22 | DGA1 | 22345606
TAG lipase (1-16:0, 2-18:1, 3-18:1), lipid particle | triglyceride (1-16:0, 2-18:1, 3-18:1) + H2O => H+ + oleate + diglyceride (1-16:0, 2-18:1) | lipid particle | 3.1.1.-, 3.1.1.3 | LDH1 or TGL4 or TGL3 or TGL5 | 22345606
DAG lipase (1-16:0, 2-18:1), lipid particle | diglyceride (1-16:0, 2-18:1) + H2O => H+ + oleate + 1-monoglyceride (16:0) | lipid particle | 3.1.1.3 | TGL3 | 22345606
diacylglycerol acyltransferase (1-16:1, 2-16:1, 3-16:0), lipid particle | palmitoyl-CoA + diglyceride (1-16:1, 2-16:1) => coenzyme A + triglyceride (1-16:1, 2-16:1, 3-16:0) | lipid particle | 2.3.1.20, 2.3.1.22 | DGA1 | 22345606
TAG lipase (1-16:1, 2-16:1, 3-16:0), lipid particle | triglyceride (1-16:1, 2-16:1, 3-16:0) + H2O => H+ + palmitate + diglyceride (1-16:1, 2-16:1) | lipid particle | 3.1.1.-, 3.1.1.3 | LDH1 or TGL4 or TGL3 or TGL5 | 22345606
diacylglycerol acyltransferase (1-16:1, 2-16:1, 3-16:1), lipid particle | palmitoleoyl-CoA(4-) + diglyceride (1-16:1, 2-16:1) => coenzyme A + triglyceride (1-16:1, 2-16:1, 3-16:1) | lipid particle | 2.3.1.20, 2.3.1.22 | DGA1 | 22345606
TAG lipase (1-16:1, 2-16:1, 3-16:1), lipid particle | triglyceride (1-16:1, 2-16:1, 3-16:1) + H2O => H+ + palmitoleate + diglyceride (1-16:1, 2-16:1) | lipid particle | 3.1.1.-, 3.1.1.3 | LDH1 or TGL4 or TGL3 or TGL5 | 22345606
diacylglycerol acyltransferase (1-16:1, 2-16:1, 3-18:0), lipid particle | stearoyl-CoA + diglyceride (1-16:1, 2-16:1) => coenzyme A + triglyceride (1-16:1, 2-16:1, 3-18:0) | lipid particle | 2.3.1.20, 2.3.1.22 | DGA1 | 22345606
TAG lipase (1-16:1, 2-16:1, 3-18:0), lipid particle | triglyceride (1-16:1, 2-16:1, 3-18:0) + H2O => H+ + stearate + diglyceride (1-16:1, 2-16:1) | lipid particle | 3.1.1.-, 3.1.1.3 | LDH1 or TGL4 or TGL3 or TGL5 | 22345606
diacylglycerol acyltransferase (1-16:1, 2-16:1, 3-18:1), lipid particle | oleoyl-CoA + diglyceride (1-16:1, 2-16:1) => coenzyme A + triglyceride (1-16:1, 2-16:1, 3-18:1) | lipid particle | 2.3.1.20, 2.3.1.22 | DGA1 | 22345606
TAG lipase (1-16:1, 2-16:1, 3-18:1), lipid particle | triglyceride (1-16:1, 2-16:1, 3-18:1) + H2O => H+ + oleate + diglyceride (1-16:1, 2-16:1) | lipid particle | 3.1.1.-, 3.1.1.3 | LDH1 or TGL4 or TGL3 or TGL5 | 22345606
DAG lipase (1-16:1, 2-16:1), lipid particle | diglyceride (1-16:1, 2-16:1) + H2O => H+ + palmitoleate + 1-monoglyceride (16:1) | lipid particle | 3.1.1.3 | ATG15 or TGL3 | 22345606
MAG lipase (1-16:1), lipid particle | H2O + 1-monoglyceride (16:1) => H+ + palmitoleate + glycerol | lipid particle | 3.1.1.23 | YJU3 | 22345606
diacylglycerol acyltransferase (1-16:1, 2-18:1, 3-16:0), lipid particle | palmitoyl-CoA + diglyceride (1-16:1, 2-18:1) => coenzyme A + triglyceride (1-16:1, 2-18:1, 3-16:0) | lipid particle | 2.3.1.20, 2.3.1.22 | DGA1 | 22345606
TAG lipase (1-16:1, 2-18:1, 3-16:0), lipid particle | triglyceride (1-16:1, 2-18:1, 3-16:0) + H2O => H+ + palmitate + diglyceride (1-16:1, 2-18:1) | lipid particle | 3.1.1.-, 3.1.1.3 | LDH1 or TGL4 or TGL3 or TGL5 | 22345606
diacylglycerol acyltransferase (1-16:1, 2-18:1, 3-16:1), lipid particle | palmitoleoyl-CoA(4-) + diglyceride (1-16:1, 2-18:1) => coenzyme A + triglyceride (1-16:1, 2-18:1, 3-16:1) | lipid particle | 2.3.1.20, 2.3.1.22 | DGA1 | 22345606
TAG lipase (1-16:1, 2-18:1, 3-16:1), lipid particle | triglyceride (1-16:1, 2-18:1, 3-16:1) + H2O => H+ + palmitoleate + diglyceride (1-16:1, 2-18:1) | lipid particle | 3.1.1.-, 3.1.1.3 | LDH1 or TGL4 or TGL3 or TGL5 | 22345606
diacylglycerol acyltransferase (1-16:1, 2-18:1, 3-18:0), lipid particle | stearoyl-CoA + diglyceride (1-16:1, 2-18:1) => coenzyme A + triglyceride (1-16:1, 2-18:1, 3-18:0) | lipid particle | 2.3.1.20, 2.3.1.22 | DGA1 | 22345606
TAG lipase (1-16:1, 2-18:1, 3-18:0), lipid particle | triglyceride (1-16:1, 2-18:1, 3-18:0) + H2O => H+ + stearate + diglyceride (1-16:1, 2-18:1) | lipid particle | 3.1.1.-, 3.1.1.3 | LDH1 or TGL4 or TGL3 or TGL5 | 22345606
diacylglycerol acyltransferase (1-16:1, 2-18:1, 3-18:1), lipid particle | oleoyl-CoA + diglyceride (1-16:1, 2-18:1) => coenzyme A + triglyceride (1-16:1, 2-18:1, 3-18:1) | lipid particle | 2.3.1.20, 2.3.1.22 | DGA1 | 22345606
TAG lipase (1-16:1, 2-18:1, 3-18:1), lipid particle | triglyceride (1-16:1, 2-18:1, 3-18:1) + H2O => H+ + oleate + diglyceride (1-16:1, 2-18:1) | lipid particle | 3.1.1.-, 3.1.1.3 | LDH1 or TGL4 or TGL3 or TGL5 | 22345606
DAG lipase (1-16:1, 2-18:1), lipid particle | diglyceride (1-16:1, 2-18:1) + H2O => H+ + oleate + 1-monoglyceride (16:1) | lipid particle | 3.1.1.3 | TGL3 | 22345606
diacylglycerol acyltransferase (1-18:0, 2-16:1, 3-16:0), lipid particle | palmitoyl-CoA + diglyceride (1-18:0, 2-16:1) => coenzyme A + triglyceride (1-18:0, 2-16:1, 3-16:0) | lipid particle | 2.3.1.20, 2.3.1.22 | DGA1 | 22345606
TAG lipase (1-18:0, 2-16:1, 3-16:0), lipid particle | triglyceride (1-18:0, 2-16:1, 3-16:0) + H2O => H+ + palmitate + diglyceride (1-18:0, 2-16:1) | lipid particle | 3.1.1.-, 3.1.1.3 | LDH1 or TGL4 or TGL3 or TGL5 | 22345606
diacylglycerol acyltransferase (1-18:0, 2-16:1, 3-16:1), lipid particle | palmitoleoyl-CoA(4-) + diglyceride (1-18:0, 2-16:1) => coenzyme A + triglyceride (1-18:0, 2-16:1, 3-16:1) | lipid particle | 2.3.1.20, 2.3.1.22 | DGA1 | 22345606
TAG lipase (1-18:0, 2-16:1, 3-16:1), lipid particle | triglyceride (1-18:0, 2-16:1, 3-16:1) + H2O => H+ + palmitoleate + diglyceride (1-18:0, 2-16:1) | lipid particle | 3.1.1.-, 3.1.1.3 | LDH1 or TGL4 or TGL3 or TGL5 | 22345606
diacylglycerol acyltransferase (1-18:0, 2-16:1, 3-18:0), lipid particle | stearoyl-CoA + diglyceride (1-18:0, 2-16:1) => coenzyme A + triglyceride (1-18:0, 2-16:1, 3-18:0) | lipid particle | 2.3.1.20, 2.3.1.22 | DGA1 | 22345606
TAG lipase (1-18:0, 2-16:1, 3-18:0), lipid particle | triglyceride (1-18:0, 2-16:1, 3-18:0) + H2O => H+ + stearate + diglyceride (1-18:0, 2-16:1) | lipid particle | 3.1.1.-, 3.1.1.3 | LDH1 or TGL4 or TGL3 or TGL5 | 22345606
diacylglycerol acyltransferase (1-18:0, 2-16:1, 3-18:1), lipid particle | oleoyl-CoA + diglyceride (1-18:0, 2-16:1) => coenzyme A + triglyceride (1-18:0, 2-16:1, 3-18:1) | lipid particle | 2.3.1.20, 2.3.1.22 | DGA1 | 22345606
TAG lipase (1-18:0, 2-16:1, 3-18:1), lipid particle | triglyceride (1-18:0, 2-16:1, 3-18:1) + H2O => H+ + oleate + diglyceride (1-18:0, 2-16:1) | lipid particle | 3.1.1.-, 3.1.1.3 | LDH1 or TGL4 or TGL3 or TGL5 | 22345606
DAG lipase (1-18:0, 2-16:1), lipid particle | diglyceride (1-18:0, 2-16:1) + H2O => H+ + palmitoleate + 1-monoglyceride (18:0) | lipid particle | 3.1.1.3 | TGL3 | 22345606
MAG lipase (1-18:0), lipid particle | H2O + 1-monoglyceride (18:0) => H+ + stearate + glycerol | lipid particle | 3.1.1.23 | YJU3 | 22345606
diacylglycerol acyltransferase (1-18:0, 2-18:1, 3-16:0), lipid particle | palmitoyl-CoA + diglyceride (1-18:0, 2-18:1) => coenzyme A + triglyceride (1-18:0, 2-18:1, 3-16:0) | lipid particle | 2.3.1.20, 2.3.1.22 | DGA1 | 22345606
TAG lipase (1-18:0, 2-18:1, 3-16:0), lipid particle | triglyceride (1-18:0, 2-18:1, 3-16:0) + H2O => H+ + palmitate + diglyceride (1-18:0, 2-18:1) | lipid particle | 3.1.1.-, 3.1.1.3 | LDH1 or TGL4 or TGL3 or TGL5 | 22345606
diacylglycerol acyltransferase (1-18:0, 2-18:1, 3-16:1), lipid particle | palmitoleoyl-CoA(4-) + diglyceride (1-18:0, 2-18:1) => coenzyme A + triglyceride (1-18:0, 2-18:1, 3-16:1) | lipid particle | 2.3.1.20, 2.3.1.22 | DGA1 | 22345606
TAG lipase (1-18:0, 2-18:1, 3-16:1), lipid particle | triglyceride (1-18:0, 2-18:1, 3-16:1) + H2O => H+ + palmitoleate + diglyceride (1-18:0, 2-18:1) | lipid particle | 3.1.1.-, 3.1.1.3 | LDH1 or TGL4 or TGL3 or TGL5 | 22345606
diacylglycerol acyltransferase (1-18:0, 2-18:1, 3-18:0), lipid particle | stearoyl-CoA + diglyceride (1-18:0, 2-18:1) => coenzyme A + triglyceride (1-18:0, 2-18:1, 3-18:0) | lipid particle | 2.3.1.20, 2.3.1.22 | DGA1 | 22345606
TAG lipase (1-18:0, 2-18:1, 3-18:0), lipid particle | triglyceride (1-18:0, 2-18:1, 3-18:0) + H2O => H+ + stearate + diglyceride (1-18:0, 2-18:1) | lipid particle | 3.1.1.-, 3.1.1.3 | LDH1 or TGL4 or TGL3 or TGL5 | 22345606
diacylglycerol acyltransferase (1-18:0, 2-18:1, 3-18:1), lipid particle | oleoyl-CoA + diglyceride (1-18:0, 2-18:1) => coenzyme A + triglyceride (1-18:0, 2-18:1, 3-18:1) | lipid particle | 2.3.1.20, 2.3.1.22 | DGA1 | 22345606
TAG lipase (1-18:0, 2-18:1, 3-18:1), lipid particle | triglyceride (1-18:0, 2-18:1, 3-18:1) + H2O => H+ + oleate + diglyceride (1-18:0, 2-18:1) | lipid particle | 3.1.1.-, 3.1.1.3 | LDH1 or TGL4 or TGL3 or TGL5 | 22345606
DAG lipase (1-18:0, 2-18:1), lipid particle | diglyceride (1-18:0, 2-18:1) + H2O => H+ + oleate + 1-monoglyceride (18:0) | lipid particle | 3.1.1.3 | TGL3 | 22345606
diacylglycerol acyltransferase (1-18:1, 2-16:1, 3-16:0), lipid particle | palmitoyl-CoA + diglyceride (1-18:1, 2-16:1) => coenzyme A + triglyceride (1-18:1, 2-16:1, 3-16:0) | lipid particle | 2.3.1.20, 2.3.1.22 | DGA1 | 22345606
TAG lipase (1-18:1, 2-16:1, 3-16:0), lipid particle | triglyceride (1-18:1, 2-16:1, 3-16:0) + H2O => H+ + palmitate + diglyceride (1-18:1, 2-16:1) | lipid particle | 3.1.1.-, 3.1.1.3 | LDH1 or TGL4 or TGL3 or TGL5 | 22345606
diacylglycerol acyltransferase (1-18:1, 2-16:1, 3-16:1), lipid particle | palmitoleoyl-CoA(4-) + diglyceride (1-18:1, 2-16:1) => coenzyme A + triglyceride (1-18:1, 2-16:1, 3-16:1) | lipid particle | 2.3.1.20, 2.3.1.22 | DGA1 | 22345606
TAG lipase (1-18:1, 2-16:1, 3-16:1), lipid particle | triglyceride (1-18:1, 2-16:1, 3-16:1) + H2O => H+ + palmitoleate + diglyceride (1-18:1, 2-16:1) | lipid particle | 3.1.1.-, 3.1.1.3 | LDH1 or TGL4 or TGL3 or TGL5 | 22345606
diacylglycerol acyltransferase (1-18:1, 2-16:1, 3-18:0), lipid particle | stearoyl-CoA + diglyceride (1-18:1, 2-16:1) => coenzyme A + triglyceride (1-18:1, 2-16:1, 3-18:0) | lipid particle | 2.3.1.20, 2.3.1.22 | DGA1 | 22345606
TAG lipase (1-18:1, 2-16:1, 3-18:0), lipid particle | triglyceride (1-18:1, 2-16:1, 3-18:0) + H2O => H+ + stearate + diglyceride (1-18:1, 2-16:1) | lipid particle | 3.1.1.-, 3.1.1.3 | LDH1 or TGL4 or TGL3 or TGL5 | 22345606
diacylglycerol acyltransferase (1-18:1, 2-16:1, 3-18:1), lipid particle | oleoyl-CoA + diglyceride (1-18:1, 2-16:1) => coenzyme A + triglyceride (1-18:1, 2-16:1, 3-18:1) | lipid particle | 2.3.1.20, 2.3.1.22 | DGA1 | 22345606
TAG lipase (1-18:1, 2-16:1, 3-18:1), lipid particle | triglyceride (1-18:1, 2-16:1, 3-18:1) + H2O => H+ + oleate + diglyceride (1-18:1, 2-16:1) | lipid particle | 3.1.1.-, 3.1.1.3 | LDH1 or TGL4 or TGL3 or TGL5 | 22345606
DAG lipase (1-18:1, 2-16:1), lipid particle | diglyceride (1-18:1, 2-16:1) + H2O => H+ + palmitoleate + 1-monoglyceride (18:1) | lipid particle | 3.1.1.3 | TGL3 | 22345606
MAG lipase (1-18:1), lipid particle | H2O + 1-monoglyceride (18:1) => H+ + oleate + glycerol | lipid particle | 3.1.1.23 | YJU3 | 22345606
diacylglycerol acyltransferase (1-18:1, 2-18:1, 3-16:0), lipid particle | palmitoyl-CoA + diglyceride (1-18:1, 2-18:1) => coenzyme A + triglyceride (1-18:1, 2-18:1, 3-16:0) | lipid particle | 2.3.1.20, 2.3.1.22 | DGA1 | 22345606
TAG lipase (1-18:1, 2-18:1, 3-16:0), lipid particle | triglyceride (1-18:1, 2-18:1, 3-16:0) + H2O => H+ + palmitate + diglyceride (1-18:1, 2-18:1) | lipid particle | 3.1.1.-, 3.1.1.3 | LDH1 or TGL4 or TGL3 or TGL5 | 22345606
diacylglycerol acyltransferase (1-18:1, 2-18:1, 3-16:1), lipid particle | palmitoleoyl-CoA(4-) + diglyceride (1-18:1, 2-18:1) => coenzyme A + triglyceride (1-18:1, 2-18:1, 3-16:1) | lipid particle | 2.3.1.20, 2.3.1.22 | DGA1 | 22345606
TAG lipase (1-18:1, 2-18:1, 3-16:1), lipid particle | triglyceride (1-18:1, 2-18:1, 3-16:1) + H2O => H+ + palmitoleate + diglyceride (1-18:1, 2-18:1) | lipid particle | 3.1.1.-, 3.1.1.3 | LDH1 or TGL4 or TGL3 or TGL5 | 22345606
diacylglycerol acyltransferase (1-18:1, 2-18:1, 3-18:0), lipid particle | stearoyl-CoA + diglyceride (1-18:1, 2-18:1) => coenzyme A + triglyceride (1-18:1, 2-18:1, 3-18:0) | lipid particle | 2.3.1.20, 2.3.1.22 | DGA1 | 22345606
TAG lipase (1-18:1, 2-18:1, 3-18:0), lipid particle | triglyceride (1-18:1, 2-18:1, 3-18:0) + H2O => H+ + stearate + diglyceride (1-18:1, 2-18:1) | lipid particle | 3.1.1.-, 3.1.1.3 | LDH1 or TGL4 or TGL3 or TGL5 | 22345606
diacylglycerol acyltransferase (1-18:1, 2-18:1, 3-18:1), lipid particle | oleoyl-CoA + diglyceride (1-18:1, 2-18:1) => coenzyme A + triglyceride (1-18:1, 2-18:1, 3-18:1) | lipid particle | 2.3.1.20, 2.3.1.22 | DGA1 | 22345606
TAG lipase (1-18:1, 2-18:1, 3-18:1), lipid particle | triglyceride (1-18:1, 2-18:1, 3-18:1) + H2O => H+ + oleate + diglyceride (1-18:1, 2-18:1) | lipid particle | 3.1.1.-, 3.1.1.3 | LDH1 or TGL4 or TGL3 or TGL5 | 22345606
DAG lipase (1-18:1, 2-18:1), lipid particle | diglyceride (1-18:1, 2-18:1) + H2O => H+ + oleate + 1-monoglyceride (18:1) | lipid particle | 3.1.1.3 | TGL3 | 22345606
DGPP phosphatase (1-16:0, 2-16:1), vacuolar membrane | H2O + 1,2-diacylglycerol 3-diphosphate (1-16:0, 2-16:1) => phosphatidate (1-16:0, 2-16:1) + phosphate + 2 H+ | vacuolar membrane | 3.1.3.4, 3.1.3.81 | DPP1 | 22345606
PA kinase (1-16:0, 2-16:1), vacuolar membrane | phosphatidate (1-16:0, 2-16:1) + H+ + ATP <=> ADP + 1,2-diacylglycerol 3-diphosphate (1-16:0, 2-16:1) | vacuolar membrane | - | - | -
DGPP phosphatase (1-16:1, 2-16:1), vacuolar membrane | H2O + 1,2-diacylglycerol 3-diphosphate (1-16:1, 2-16:1) => phosphate + phosphatidate (1-16:1, 2-16:1) + 2 H+ | vacuolar membrane | 3.1.3.4, 3.1.3.81 | DPP1 | 22345606
PA kinase (1-16:1, 2-16:1), vacuolar membrane | phosphatidate (1-16:1, 2-16:1) + H+ + ATP <=> ADP + 1,2-diacylglycerol 3-diphosphate (1-16:1, 2-16:1) | vacuolar membrane | - | - | -
DGPP phosphatase (1-18:0, 2-16:1), vacuolar membrane | H2O + 1,2-diacylglycerol 3-diphosphate (1-18:0, 2-16:1) => phosphate + phosphatidate (1-18:0, 2-16:1) + 2 H+ | vacuolar membrane | 3.1.3.4, 3.1.3.81 | DPP1 | 22345606
PA kinase (1-18:0, 2-16:1), vacuolar membrane | phosphatidate (1-18:0, 2-16:1) + H+ + ATP <=> ADP + 1,2-diacylglycerol 3-diphosphate (1-18:0, 2-16:1) | vacuolar membrane | - | - | -
DGPP phosphatase (1-18:1, 2-16:1), vacuolar membrane | H2O + 1,2-diacylglycerol 3-diphosphate (1-18:1, 2-16:1) => phosphate + phosphatidate (1-18:1, 2-16:1) + 2 H+ | vacuolar membrane | 3.1.3.4, 3.1.3.81 | DPP1 | 22345606
PA kinase (1-18:1, 2-16:1), vacuolar membrane | phosphatidate (1-18:1, 2-16:1) + H+ + ATP <=> ADP + 1,2-diacylglycerol 3-diphosphate (1-18:1, 2-16:1) | vacuolar membrane | - | - | -
DGPP phosphatase (1-16:0, 2-18:1), vacuolar membrane | H2O + 1,2-diacylglycerol 3-diphosphate (1-16:0, 2-18:1) => phosphate + phosphatidate (1-16:0, 2-18:1) + 2 H+ | vacuolar membrane | 3.1.3.4, 3.1.3.81 | DPP1 | 22345606
PA kinase (1-16:0, 2-18:1), vacuolar membrane | phosphatidate (1-16:0, 2-18:1) + H+ + ATP <=> ADP + 1,2-diacylglycerol 3-diphosphate (1-16:0, 2-18:1) | vacuolar membrane | - | - | -
DGPP phosphatase (1-16:1, 2-18:1), vacuolar membrane | H2O + 1,2-diacylglycerol 3-diphosphate (1-16:1, 2-18:1) => phosphate + phosphatidate (1-16:1, 2-18:1) + 2 H+ | vacuolar membrane | 3.1.3.4, 3.1.3.81 | DPP1 | 22345606
PA kinase (1-16:1, 2-18:1), vacuolar membrane | phosphatidate (1-16:1, 2-18:1) + H+ + ATP <=> ADP + 1,2-diacylglycerol 3-diphosphate (1-16:1, 2-18:1) | vacuolar membrane | - | - | -
DGPP phosphatase (1-18:0, 2-18:1), vacuolar membrane | H2O + 1,2-diacylglycerol 3-diphosphate (1-18:0, 2-18:1) => phosphate + phosphatidate (1-18:0, 2-18:1) + 2 H+ | vacuolar membrane | 3.1.3.4, 3.1.3.81 | DPP1 | 22345606
PA kinase (1-18:0, 2-18:1), vacuolar membrane | phosphatidate (1-18:0, 2-18:1) + H+ + ATP <=> ADP + 1,2-diacylglycerol 3-diphosphate (1-18:0, 2-18:1) | vacuolar membrane | - | - | -
DGPP phosphatase (1-18:1, 2-18:1), vacuolar membrane | H2O + 1,2-diacylglycerol 3-diphosphate (1-18:1, 2-18:1) => phosphate + phosphatidate (1-18:1, 2-18:1) + 2 H+ | vacuolar membrane | 3.1.3.4, 3.1.3.81 | DPP1 | 22345606
PA kinase (1-18:1, 2-18:1), vacuolar membrane | phosphatidate (1-18:1, 2-18:1) + H+ + ATP <=> ADP + 1,2-diacylglycerol 3-diphosphate (1-18:1, 2-18:1) | vacuolar membrane | - | - | -
DGPP phosphatase (1-16:0, 2-16:1), Golgi membrane | H2O + 1,2-diacylglycerol 3-diphosphate (1-16:0, 2-16:1) => phosphatidate (1-16:0, 2-16:1) + phosphate + 2 H+ | Golgi membrane | 3.1.3.-, 3.1.3.4 | LPP1 | 22345606
PA kinase (1-16:0, 2-16:1), Golgi membrane | phosphatidate (1-16:0, 2-16:1) + H+ + ATP <=> ADP + 1,2-diacylglycerol 3-diphosphate (1-16:0, 2-16:1) | Golgi membrane | - | - | -
DGPP phosphatase (1-16:1, 2-16:1), Golgi membrane | H2O + 1,2-diacylglycerol 3-diphosphate (1-16:1, 2-16:1) => phosphate + phosphatidate (1-16:1, 2-16:1) + 2 H+ | Golgi membrane | 3.1.3.-, 3.1.3.4 | LPP1 | 22345606
PA kinase (1-16:1, 2-16:1), Golgi membrane | phosphatidate (1-16:1, 2-16:1) + H+ + ATP <=> ADP + 1,2-diacylglycerol 3-diphosphate (1-16:1, 2-16:1) | Golgi membrane | - | - | -
DGPP phosphatase (1-18:0, 2-16:1), Golgi membrane | H2O + 1,2-diacylglycerol 3-diphosphate (1-18:0, 2-16:1) => phosphate + phosphatidate (1-18:0, 2-16:1) + 2 H+ | Golgi membrane | 3.1.3.-, 3.1.3.4 | LPP1 | 22345606
PA kinase (1-18:0, 2-16:1), Golgi membrane | phosphatidate (1-18:0, 2-16:1) + H+ + ATP <=> ADP + 1,2-diacylglycerol 3-diphosphate (1-18:0, 2-16:1) | Golgi membrane | - | - | -
DGPP phosphatase (1-18:1, 2-16:1), Golgi membrane | H2O + 1,2-diacylglycerol 3-diphosphate (1-18:1, 2-16:1) => phosphate + phosphatidate (1-18:1, 2-16:1) + 2 H+ | Golgi membrane | 3.1.3.-, 3.1.3.4 | LPP1 | 22345606
PA kinase (1-18:1, 2-16:1), Golgi membrane | phosphatidate (1-18:1, 2-16:1) + H+ + ATP <=> ADP + 1,2-diacylglycerol 3-diphosphate (1-18:1, 2-16:1) | Golgi membrane | - | - | -
DGPP phosphatase (1-16:0, 2-18:1), Golgi membrane | H2O + 1,2-diacylglycerol 3-diphosphate (1-16:0, 2-18:1) => phosphate + phosphatidate (1-16:0, 2-18:1) + 2 H+ | Golgi membrane | 3.1.3.-, 3.1.3.4 | LPP1 | 22345606
PA kinase (1-16:0, 2-18:1), Golgi membrane | phosphatidate (1-16:0, 2-18:1) + H+ + ATP <=> ADP + 1,2-diacylglycerol 3-diphosphate (1-16:0, 2-18:1) | Golgi membrane | - | - | -
DGPP phosphatase (1-16:1, 2-18:1), Golgi membrane | H2O + 1,2-diacylglycerol 3-diphosphate (1-16:1, 2-18:1) => phosphate + phosphatidate (1-16:1, 2-18:1) + 2 H+ | Golgi membrane | 3.1.3.-, 3.1.3.4 | LPP1 | 22345606
PA kinase (1-16:1, 2-18:1), Golgi membrane | phosphatidate (1-16:1, 2-18:1) + H+ + ATP <=> ADP + 1,2-diacylglycerol 3-diphosphate (1-16:1, 2-18:1) | Golgi membrane | - | - | -
DGPP phosphatase (1-18:0, 2-18:1), Golgi membrane | H2O + 1,2-diacylglycerol 3-diphosphate (1-18:0, 2-18:1) => phosphate + phosphatidate (1-18:0, 2-18:1) + 2 H+ | Golgi membrane | 3.1.3.-, 3.1.3.4 | LPP1 | 22345606
PA kinase (1-18:0, 2-18:1), Golgi membrane | phosphatidate (1-18:0, 2-18:1) + H+ + ATP <=> ADP + 1,2-diacylglycerol 3-diphosphate (1-18:0, 2-18:1) | Golgi membrane | - | - | -
DGPP phosphatase (1-18:1, 2-18:1), Golgi membrane | H2O + 1,2-diacylglycerol 3-diphosphate (1-18:1, 2-18:1) => phosphate + phosphatidate (1-18:1, 2-18:1) + 2 H+ | Golgi membrane | 3.1.3.-, 3.1.3.4 | LPP1 | 22345606
PA kinase (1-18:1, 2-18:1), Golgi membrane | phosphatidate (1-18:1, 2-18:1) + H+ + ATP <=> ADP + 1,2-diacylglycerol 3-diphosphate (1-18:1, 2-18:1) | Golgi membrane | - | - | -